One subsystem of phaeogem Thalassiosira pseudonana, a genome-scale metabolic model of Thalassiosira pseudonana: 5 reactions and 19 genes.

1. fructokinase
   β-D-fructofuranose + ATP => H+ + β-D-fructofuranose 6-phosphate + ADP  (cytosol)
   Genes: (THAPSDRAFT_263374) or (THAPSDRAFT_263566) or (THAPSDRAFT_16304)

2. glucose-6-phosphate isomerase
   α-D-glucose 6-phosphate <=> β-D-fructofuranose 6-phosphate  (cytosol)
   Genes: (THAPSDRAFT_38266) or (THAPSDRAFT_270302) or (THAPSDRAFT_270301) or (THAPSDRAFT_bd780) or (THAPSDRAFT_39973)

3. UTP:alpha-D-glucose-1-phosphate uridylyltransferase
   UTP + α-D-glucopyranose 1-phosphate + H+ <=> UDP-α-D-glucose + diphosphate  (cytosol)
   Genes: (THAPSDRAFT_36631) or (THAPSDRAFT_42326) or (THAPSDRAFT_270348) or (THAPSDRAFT_262059) or (THAPSDRAFT_13482) or (THAPSDRAFT_268621)

4. Sucrose synthase
   UDP-α-D-glucose + β-D-fructofuranose <=> sucrose + UDP + H+  (cytosol)
   Genes: (THAPS_263193) or (THAPSDRAFT_bd1760)

5. phosphoglucomutase
   α-D-glucopyranose 1-phosphate <=> D-glucopyranose 6-phosphate  (cytosol)
   Genes: (THAPSDRAFT_25753) or (THAPS_263111) or (THAPSDRAFT_262059) or (THAPSDRAFT_260958) or (THAPSDRAFT_270348) or (THAPSDRAFT_268621)

Genes: THAPSDRAFT_263374, THAPSDRAFT_263566, THAPSDRAFT_16304, THAPSDRAFT_36631, THAPSDRAFT_42326, THAPSDRAFT_270348, THAPSDRAFT_262059, THAPSDRAFT_13482, THAPSDRAFT_268621, THAPSDRAFT_38266, THAPSDRAFT_270302, THAPSDRAFT_270301, THAPSDRAFT_bd780, THAPSDRAFT_39973, THAPSDRAFT_25753, THAPS_263111, THAPSDRAFT_260958, THAPS_263193, THAPSDRAFT_bd1760

Subsystem: sucrose degradation II (sucrose synthase)